GCA_900447045.1 (dienerlab/2026_strain_course): alpha-tomatine degradation
Organism: an organism or community that the file does not name
15 reactions and 20 genes.

- H2O + CELB -> 2 beta-D-Glucose in the cytosol. cellobiose glucohydrolase (EC 3.2.1.21), encoded by UAWH01000005_1_277 or UAWH01000005_1_280 or UAWH01000005_1_341 or UAWH01000005_1_342 or UAWH01000005_1_357 or UAWH01000005_1_436 or UAWH01000005_1_97 or UAWH01000014_1_1048 or UAWH01000014_1_1067 or UAWH01000014_1_1170 or UAWH01000014_1_1174 or UAWH01000014_1_298 or UAWH01000014_1_393 or UAWH01000014_1_516 or UAWH01000014_1_882 or UAWH01000015_1_117 or UAWH01000015_1_76 or UAWH01000016_1_253 or UAWH01000017_1_132 or UAWH01000018_1_222.
- H2O + CELB -> 2 D-Glucose in the cytosol. cellobiose glucohydrolase (EC 3.2.1.21), encoded by UAWH01000005_1_277 or UAWH01000005_1_280 or UAWH01000005_1_341 or UAWH01000005_1_342 or UAWH01000005_1_357 or UAWH01000005_1_436 or UAWH01000005_1_97 or UAWH01000014_1_1048 or UAWH01000014_1_1067 or UAWH01000014_1_1170 or UAWH01000014_1_1174 or UAWH01000014_1_298 or UAWH01000014_1_393 or UAWH01000014_1_516 or UAWH01000014_1_882 or UAWH01000015_1_117 or UAWH01000015_1_76 or UAWH01000016_1_253 or UAWH01000017_1_132 or UAWH01000018_1_222.
- H2O + alpha-Methyl-D-glucoside <-> D-Glucose + Methanol in the cytosol. beta-glucosidase (methyl-alpha-D-glucoside) (EC 3.2.1.21), encoded by UAWH01000005_1_277 or UAWH01000005_1_280 or UAWH01000005_1_341 or UAWH01000005_1_342 or UAWH01000005_1_357 or UAWH01000005_1_436 or UAWH01000005_1_97 or UAWH01000014_1_1048 or UAWH01000014_1_1067 or UAWH01000014_1_1170 or UAWH01000014_1_1174 or UAWH01000014_1_298 or UAWH01000014_1_393 or UAWH01000014_1_516 or UAWH01000014_1_882 or UAWH01000015_1_117 or UAWH01000015_1_76 or UAWH01000016_1_253 or UAWH01000017_1_132 or UAWH01000018_1_222.
- H2O + beta-Methylglucoside <-> D-Glucose + Methanol in the cytosol. beta-glucosidase (EC 3.2.1.21), encoded by UAWH01000005_1_277 or UAWH01000005_1_280 or UAWH01000005_1_341 or UAWH01000005_1_342 or UAWH01000005_1_357 or UAWH01000005_1_436 or UAWH01000005_1_97 or UAWH01000014_1_1048 or UAWH01000014_1_1067 or UAWH01000014_1_1170 or UAWH01000014_1_1174 or UAWH01000014_1_298 or UAWH01000014_1_393 or UAWH01000014_1_516 or UAWH01000014_1_882 or UAWH01000015_1_117 or UAWH01000015_1_76 or UAWH01000016_1_253 or UAWH01000017_1_132 or UAWH01000018_1_222.
- H2O + beta-D-Glucosyl-2-coumarinate -> D-Glucose + 2-Coumarinate in the cytosol. beta-D-Glucosyl-2-coumarinate glucohydrolase (EC 3.2.1.21), encoded by UAWH01000005_1_277 or UAWH01000005_1_280 or UAWH01000005_1_341 or UAWH01000005_1_342 or UAWH01000005_1_357 or UAWH01000005_1_436 or UAWH01000005_1_97 or UAWH01000014_1_1048 or UAWH01000014_1_1067 or UAWH01000014_1_1170 or UAWH01000014_1_1174 or UAWH01000014_1_298 or UAWH01000014_1_393 or UAWH01000014_1_516 or UAWH01000014_1_882 or UAWH01000015_1_117 or UAWH01000015_1_76 or UAWH01000016_1_253 or UAWH01000017_1_132 or UAWH01000018_1_222.
- H2O + D-Glucoside -> D-Glucose + ROH in the cytosol. D-Glucoside glucohydrolase (EC 3.2.1.21), encoded by UAWH01000005_1_277 or UAWH01000005_1_280 or UAWH01000005_1_341 or UAWH01000005_1_342 or UAWH01000005_1_357 or UAWH01000005_1_436 or UAWH01000005_1_97 or UAWH01000014_1_1048 or UAWH01000014_1_1067 or UAWH01000014_1_1170 or UAWH01000014_1_1174 or UAWH01000014_1_298 or UAWH01000014_1_393 or UAWH01000014_1_516 or UAWH01000014_1_882 or UAWH01000015_1_117 or UAWH01000015_1_76 or UAWH01000016_1_253 or UAWH01000017_1_132 or UAWH01000018_1_222.
- H2O + Cyanoglycoside -> D-Glucose + Cyanohydrin in the cytosol. Cyanoglycoside glucohydrolase (EC 3.2.1.21), encoded by UAWH01000005_1_277 or UAWH01000005_1_280 or UAWH01000005_1_341 or UAWH01000005_1_342 or UAWH01000005_1_357 or UAWH01000005_1_436 or UAWH01000005_1_97 or UAWH01000014_1_1048 or UAWH01000014_1_1067 or UAWH01000014_1_1170 or UAWH01000014_1_1174 or UAWH01000014_1_298 or UAWH01000014_1_393 or UAWH01000014_1_516 or UAWH01000014_1_882 or UAWH01000015_1_117 or UAWH01000015_1_76 or UAWH01000016_1_253 or UAWH01000017_1_132 or UAWH01000018_1_222. KEGG R04949; MetaNetX MNXR109242.
- H2O + beta-Cellobiose -> 2 beta-D-Glucose in the cytosol. cellobiose glucohydrolase (EC 3.2.1.21), encoded by UAWH01000005_1_277 or UAWH01000005_1_280 or UAWH01000005_1_341 or UAWH01000005_1_342 or UAWH01000005_1_357 or UAWH01000005_1_436 or UAWH01000005_1_97 or UAWH01000014_1_1048 or UAWH01000014_1_1067 or UAWH01000014_1_1170 or UAWH01000014_1_1174 or UAWH01000014_1_298 or UAWH01000014_1_393 or UAWH01000014_1_516 or UAWH01000014_1_882 or UAWH01000015_1_117 or UAWH01000015_1_76 or UAWH01000016_1_253 or UAWH01000017_1_132 or UAWH01000018_1_222.
- H2O + alpha-Cellobiose -> 2 ALPHA-D-GLUCOSE in the cytosol. cellobiose glucohydrolase (EC 3.2.1.21), encoded by UAWH01000005_1_277 or UAWH01000005_1_280 or UAWH01000005_1_341 or UAWH01000005_1_342 or UAWH01000005_1_357 or UAWH01000005_1_436 or UAWH01000005_1_97 or UAWH01000014_1_1048 or UAWH01000014_1_1067 or UAWH01000014_1_1170 or UAWH01000014_1_1174 or UAWH01000014_1_298 or UAWH01000014_1_393 or UAWH01000014_1_516 or UAWH01000014_1_882 or UAWH01000015_1_117 or UAWH01000015_1_76 or UAWH01000016_1_253 or UAWH01000017_1_132 or UAWH01000018_1_222.
- H2O + Cyanoglycoside -> beta-D-Glucose + Cyanohydrin in the cytosol. Cyanoglycoside glucohydrolase (EC 3.2.1.21), encoded by UAWH01000005_1_277 or UAWH01000005_1_280 or UAWH01000005_1_341 or UAWH01000005_1_342 or UAWH01000005_1_357 or UAWH01000005_1_436 or UAWH01000005_1_97 or UAWH01000014_1_1048 or UAWH01000014_1_1067 or UAWH01000014_1_1170 or UAWH01000014_1_1174 or UAWH01000014_1_298 or UAWH01000014_1_393 or UAWH01000014_1_516 or UAWH01000014_1_882 or UAWH01000015_1_117 or UAWH01000015_1_76 or UAWH01000016_1_253 or UAWH01000017_1_132 or UAWH01000018_1_222.
- H2O + Cyanoglycoside -> Cyanohydrin + ALPHA-D-GLUCOSE in the cytosol. Cyanoglycoside glucohydrolase (EC 3.2.1.21), encoded by UAWH01000005_1_277 or UAWH01000005_1_280 or UAWH01000005_1_341 or UAWH01000005_1_342 or UAWH01000005_1_357 or UAWH01000005_1_436 or UAWH01000005_1_97 or UAWH01000014_1_1048 or UAWH01000014_1_1067 or UAWH01000014_1_1170 or UAWH01000014_1_1174 or UAWH01000014_1_298 or UAWH01000014_1_393 or UAWH01000014_1_516 or UAWH01000014_1_882 or UAWH01000015_1_117 or UAWH01000015_1_76 or UAWH01000016_1_253 or UAWH01000017_1_132 or UAWH01000018_1_222.
- H2O + beta-D-Glucosyl-2-coumarinate -> beta-D-Glucose + 2-Coumarinate in the cytosol. beta-D-Glucosyl-2-coumarinate glucohydrolase (EC 3.2.1.21), encoded by UAWH01000005_1_277 or UAWH01000005_1_280 or UAWH01000005_1_341 or UAWH01000005_1_342 or UAWH01000005_1_357 or UAWH01000005_1_436 or UAWH01000005_1_97 or UAWH01000014_1_1048 or UAWH01000014_1_1067 or UAWH01000014_1_1170 or UAWH01000014_1_1174 or UAWH01000014_1_298 or UAWH01000014_1_393 or UAWH01000014_1_516 or UAWH01000014_1_882 or UAWH01000015_1_117 or UAWH01000015_1_76 or UAWH01000016_1_253 or UAWH01000017_1_132 or UAWH01000018_1_222.
- H2O + beta-D-Glucosyl-2-coumarinate -> 2-Coumarinate + ALPHA-D-GLUCOSE in the cytosol. beta-D-Glucosyl-2-coumarinate glucohydrolase (EC 3.2.1.21), encoded by UAWH01000005_1_277 or UAWH01000005_1_280 or UAWH01000005_1_341 or UAWH01000005_1_342 or UAWH01000005_1_357 or UAWH01000005_1_436 or UAWH01000005_1_97 or UAWH01000014_1_1048 or UAWH01000014_1_1067 or UAWH01000014_1_1170 or UAWH01000014_1_1174 or UAWH01000014_1_298 or UAWH01000014_1_393 or UAWH01000014_1_516 or UAWH01000014_1_882 or UAWH01000015_1_117 or UAWH01000015_1_76 or UAWH01000016_1_253 or UAWH01000017_1_132 or UAWH01000018_1_222.
- H2O + Cellulose -> beta-D-Glucose in the cytosol. 1,4-beta-D-Glucan glucohydrolase (EC 3.2.1.21), encoded by UAWH01000005_1_277 or UAWH01000005_1_280 or UAWH01000005_1_341 or UAWH01000005_1_342 or UAWH01000005_1_357 or UAWH01000005_1_436 or UAWH01000005_1_97 or UAWH01000014_1_1048 or UAWH01000014_1_1067 or UAWH01000014_1_1170 or UAWH01000014_1_1174 or UAWH01000014_1_298 or UAWH01000014_1_393 or UAWH01000014_1_516 or UAWH01000014_1_882 or UAWH01000015_1_117 or UAWH01000015_1_76 or UAWH01000016_1_253 or UAWH01000017_1_132 or UAWH01000018_1_222.
- 499 H2O + Cellulose-e0 -> 500 D-Glucose in the extracellular space. Extracellular cellulose degradation (EC 3.2.1.21), encoded by UAWH01000005_1_277 or UAWH01000005_1_280 or UAWH01000005_1_341 or UAWH01000005_1_342 or UAWH01000005_1_357 or UAWH01000005_1_436 or UAWH01000005_1_97 or UAWH01000014_1_1048 or UAWH01000014_1_1067 or UAWH01000014_1_1170 or UAWH01000014_1_1174 or UAWH01000014_1_298 or UAWH01000014_1_393 or UAWH01000014_1_516 or UAWH01000014_1_882 or UAWH01000015_1_117 or UAWH01000015_1_76 or UAWH01000016_1_253 or UAWH01000017_1_132 or UAWH01000018_1_222.